Cardiolipin Biosynthesis CL(a-13:0/a-17:0/i-24:0/i-14:0) (SMP0044601, PW045505)

Organism: Homo sapiens
Category: Disease

Summary:
Cardiolipin (CL) is an important component of the inner mitochondrial membrane where it constitutes about 20% of the total lipid composition. It is essential for the optimal function of numerous enzymes that are involved in mitochondrial energy metabolism. (Wikipedia) Cardiolipin biosynthesis occurs mainly in the mitochondria, but there also exists an alternative synthesis route for CDP-diacylglycerol that takes place in the endoplasmic reticulum. This second route may supplement this pathway. All membrane-localized enzymes are coloured dark green in the image. First, dihydroxyacetone phosphate (or glycerone phosphate) from glycolysis is used by the cytosolic enzyme glycerol-3-phosphate dehydrogenase [NAD(+)] to synthesize sn-glycerol 3-phosphate. Second, the mitochondrial outer membrane enzyme glycerol-3-phosphate acyltransferase esterifies an acyl-group to the sn-1 position of sn-glycerol 3-phosphate to form 1-acyl-sn-glycerol 3-phosphate (lysophosphatidic acid or LPA). Third, the enzyme 1-acyl-sn-glycerol-3-phosphate acyltransferase converts LPA into phosphatidic acid (PA or 1,2-diacyl-sn-glycerol 3-phosphate) by esterifying an acyl-group to the sn-2 position of the glycerol backbone. PA is then transferred to the inner mitochondrial membrane to continue cardiolipin synthesis. Fourth, magnesium-dependent phosphatidate cytidylyltransferase catalyzes the conversion of PA into CDP-diacylglycerol. Fifth, CDP-diacylglycerol--glycerol-3-phosphate 3-phosphatidyltransferase synthesizes phosphatidylglycerophosphate (PGP). Sixth, phosphatidylglycerophosphatase and protein-tyrosine phosphatase dephosphorylates PGP to form phosphatidylglycerol (PG). Last, cardiolipin synthase catalyzes the synthesis of cardiolipin by transferring a phosphatidyl group from a second CDP-diacylglycerol to PG. It requires a divalent metal cation cofactor. Newly synthesized cardiolipins undergo remodeling, a process carried out by the enzyme tafazzin. A mutated tafazzin gene disrupts this post-synthetic remodeling and causes Barth syndrome (BTHS), an X-linked human disease (PMID: 16973164). BTHS patients seem to lack acyl specificity and consequently, many potential cardiolipin species can exist (PMID: 16226238).

Proteins:
Phosphatidate cytidylyltransferase 2 (CDS2, O95674); Cardiolipin synthase (CRLS1, Q9UJA2); CDP-diacylglycerol--glycerol-3-phosphate 3-phosphatidyltransferase, mitochondrial (PGS1, Q32NB8); Glycerol-3-phosphate acyltransferase 1, mitochondrial (GPAM, Q9HCL2); Glycerol-3-phosphate dehydrogenase [NAD(+)], cytoplasmic (GPD1, P21695); Phosphatidylglycerophosphatase and protein-tyrosine phosphatase 1 (PTPMT1, Q8WUK0); 1-acyl-sn-glycerol-3-phosphate acyltransferase epsilon (AGPAT5, Q9NUQ2)

Metabolites:
Anteisoheptadecanoyl-CoA; Anteisotridecanoyl-CoA; CDP-DG(a-13:0/a-17:0); CDP-DG(i-24:0/i-14:0); CL(a-13:0/a-17:0/i-24:0/i-14:0); Coenzyme A; Cytidine monophosphate; Cytidine triphosphate; Dihydroxyacetone phosphate; Glycerol 3-phosphate; Hydrogen Ion; LPA(a-13:0/0:0); NAD; NADH; PA(a-13:0/a-17:0); PG(a-13:0/a-17:0); PGP(a-13:0/a-17:0); Phosphate; Pyrophosphate; Water

Steps:
1. NADH + Dihydroxyacetone phosphate + Hydrogen Ion => NAD + Glycerol 3-phosphate; catalysed by Glycerol-3-phosphate dehydrogenase [NAD(+)], cytoplasmic (GPD1)
2. Anteisotridecanoyl-CoA + Glycerol 3-phosphate => Coenzyme A + LPA(a-13:0/0:0); catalysed by Glycerol-3-phosphate acyltransferase 1, mitochondrial (GPAM)
3. Anteisoheptadecanoyl-CoA + LPA(a-13:0/0:0) => Coenzyme A + PA(a-13:0/a-17:0); catalysed by 1-acyl-sn-glycerol-3-phosphate acyltransferase epsilon (AGPAT5)
4. Cytidine triphosphate + PA(a-13:0/a-17:0) => CDP-DG(a-13:0/a-17:0) + Pyrophosphate; catalysed by Phosphatidate cytidylyltransferase 2 (CDS2); EC 2.7.7.41
5. CDP-DG(a-13:0/a-17:0) + Glycerol 3-phosphate => Cytidine monophosphate + PGP(a-13:0/a-17:0); catalysed by CDP-diacylglycerol--glycerol-3-phosphate 3-phosphatidyltransferase, mitochondrial (PGS1); EC 2.7.8.5
6. Water + PGP(a-13:0/a-17:0) => PG(a-13:0/a-17:0) + Phosphate; catalysed by Phosphatidylglycerophosphatase and protein-tyrosine phosphatase 1 (PTPMT1)
7. PG(a-13:0/a-17:0) + CDP-DG(i-24:0/i-14:0) => CL(a-13:0/a-17:0/i-24:0/i-14:0) + Cytidine monophosphate; catalysed by Cardiolipin synthase (CRLS1)

Linked pathways:
Glycolysis via Dihydroxyacetone phosphate

References:
PMID 16678169, PMID 21173190, PMID 22409430, PMID 18238778, PMID 16460752, PMID 24549054, PMID 7772607, PMID 14702039, PMID 17974005